# Biotin metabolism - Xanthomonas citri pv. citri MN10
KEGG pathway xcw00780
Organism: Xanthomonas citri pv. citri MN10 (Prokaryotes > Bacteria > other Gammaproteobacteria > Xanthomonas)
The steps and any description are KEGG's general ones. This genome's genes are matched to them by orthology.
Class: Metabolism > Metabolism of cofactors and vitamins

Biotin biosynthesis, pimeloyl-ACP/CoA => biotin (module M00123, complete in this genome):
Step 1: Pimeloyl-[acyl-carrier protein] => 8-Amino-7-oxononanoate. Pimeloyl-[acyl-carrier protein] + L-Alanine <=> 8-Amino-7-oxononanoate + Acyl-carrier protein + CO2 (R10124, EC 2.3.1.47). Catalysed by 8-amino-7-oxononanoate synthase: J162_00505.
Step 2: New starting compound: Pimeloyl-CoA => 8-Amino-7-oxononanoate. Pimeloyl-CoA + L-Alanine <=> 8-Amino-7-oxononanoate + CoA + CO2 (R03210, EC 2.3.1.47). Catalysed by 8-amino-7-oxononanoate synthase: J162_00505.
Step 3: 8-Amino-7-oxononanoate => 7,8-Diaminononanoate. S-Adenosyl-L-methionine + 8-Amino-7-oxononanoate <=> S-Adenosyl-4-methylthio-2-oxobutanoate + 7,8-Diaminononanoate (R03231, EC 2.6.1.62). Catalysed by adenosylmethionine---8-amino-7-oxononanoate aminotransferase: J162_03233.
Step 4: 7,8-Diaminononanoate => Dethiobiotin. ATP + 7,8-Diaminononanoate + CO2 <=> ADP + Orthophosphate + Dethiobiotin (R03182, EC 6.3.3.3). Catalysed by dethiobiotin synthetase: J162_03779.
Step 5: Dethiobiotin => Biotin. Dethiobiotin + Sulfur donor + 2 S-Adenosyl-L-methionine + 2 e- + 2 H+ <=> Biotin + 2 L-Methionine + 2 5'-Deoxyadenosine (R01078, EC 2.8.1.6). Catalysed by biotin synthase: J162_00506.

Pimeloyl-ACP biosynthesis, BioC-BioH pathway, malonyl-ACP => pimeloyl-ACP (module M00572, partly present):
Step 1: Malonyl-[acyl-carrier protein] => Malonyl-[acp] methyl ester. S-Adenosyl-L-methionine + Malonyl-[acyl-carrier protein] <=> S-Adenosyl-L-homocysteine + Malonyl-[acp] methyl ester (R09543, EC 2.1.1.197). Catalysed by malonyl-CoA O-methyltransferase: J162_01840, J162_00501.
Step 2: Malonyl-[acp] methyl ester => 3-Ketoglutaryl-[acp] methyl ester. Malonyl-[acp] methyl ester + Malonyl-[acyl-carrier protein] <=> 3-Ketoglutaryl-[acp] methyl ester + CO2 + Acyl-carrier protein (R10115, EC 2.3.1.179, 2.3.1.41). Catalysed by 3-oxoacyl-[acyl-carrier-protein] synthase I: J162_04218, J162_03787; 3-oxoacyl-[acyl-carrier-protein] synthase II: J162_01259.
Step 3: 3-Ketoglutaryl-[acp] methyl ester => 3-Hydroxyglutaryl-[acp] methyl ester. 3-Ketoglutaryl-[acp] methyl ester + NADPH + H+ <=> 3-Hydroxyglutaryl-[acp] methyl ester + NADP+ (R10116, EC 1.1.1.100). Catalysed by 3-oxoacyl-[acyl-carrier protein] reductase: J162_00195, J162_04223, J162_01257, J162_00502, J162_02278.
Step 4: 3-Hydroxyglutaryl-[acp] methyl ester => Enoylglutaryl-[acp] methyl ester. 3-Hydroxyglutaryl-[acp] methyl ester <=> Enoylglutaryl-[acp] methyl ester + H2O (R10117, EC 4.2.1.59). Catalysed by 3-hydroxyacyl-[acyl-carrier-protein] dehydratase: J162_01552.
Step 5: Enoylglutaryl-[acp] methyl ester => Glutaryl-[acp] methyl ester. Reaction R10118. No gene is listed for this step.
Step 6: Glutaryl-[acp] methyl ester => 3-Ketopimeloyl-[acp] methyl ester. Glutaryl-[acp] methyl ester + Malonyl-[acyl-carrier protein] <=> 3-Ketopimeloyl-[acp] methyl ester + CO2 + Acyl-carrier protein (R10119, EC 2.3.1.179, 2.3.1.41). Catalysed by 3-oxoacyl-[acyl-carrier-protein] synthase I: J162_04218, J162_03787; 3-oxoacyl-[acyl-carrier-protein] synthase II: J162_01259.
Step 7: 3-Ketopimeloyl-[acp] methyl ester => 3-Hydroxypimeloyl-[acp] methyl ester. 3-Ketopimeloyl-[acp] methyl ester + NADPH + H+ <=> 3-Hydroxypimeloyl-[acp] methyl ester + NADP+ (R10120, EC 1.1.1.100). Catalysed by 3-oxoacyl-[acyl-carrier protein] reductase: J162_00195, J162_04223, J162_01257, J162_00502, J162_02278.
Step 8: 3-Hydroxypimeloyl-[acp] methyl ester => Enoylpimeloyl-[acp] methyl ester. 3-Hydroxypimeloyl-[acp] methyl ester <=> Enoylpimeloyl-[acp] methyl ester + H2O (R10121, EC 4.2.1.59). Catalysed by 3-hydroxyacyl-[acyl-carrier-protein] dehydratase: J162_01552.
Step 9: Enoylpimeloyl-[acp] methyl ester => Pimeloyl-[acyl-carrier protein] methyl ester. Reaction R10122. No gene is listed for this step.
Step 10: Pimeloyl-[acyl-carrier protein] methyl ester => Pimeloyl-[acyl-carrier protein]. Pimeloyl-[acyl-carrier protein] methyl ester + H2O <=> Pimeloyl-[acyl-carrier protein] + Methanol (R09725, EC 3.1.1.85). Catalysed by pimeloyl-[acyl-carrier protein] methyl ester esterase: J162_00503.

Further reactions:
8-Amino-7-(carboxyamino)nonanoate => Dethiobiotin. 8-Amino-7-(carboxyamino)nonanoate + ATP <=> Dethiobiotin + ADP + Orthophosphate (R12934, EC 6.3.3.3). Catalysed by dethiobiotin synthetase: J162_03779.
Biotin => Biotinyl-5'-AMP. ATP + Biotin <=> Diphosphate + Biotinyl-5'-AMP (R01074, EC 6.3.4.15). Catalysed by BirA family transcriptional regulator, biotin operon repressor / biotin---[acetyl-CoA-carboxylase] ligase: J162_04151.
Biotinyl-5'-AMP => Holo-[carboxylase]. Biotinyl-5'-AMP + Apo-[carboxylase] <=> AMP + Holo-[carboxylase] (R05145, EC 6.3.4.15). Catalysed by BirA family transcriptional regulator, biotin operon repressor / biotin---[acetyl-CoA-carboxylase] ligase: J162_04151.

Modules complete in this genome:
Biotin biosynthesis, pimeloyl-ACP/CoA => biotin (M00123)
